Model Exported from COBRA Toolbox (emilpaulitz/PCM): Fatty acid biosynthesis (part 2 of 2)
Organism: Arabidopsis thaliana
169 reactions and 38 genes.
The model file names no subsystems; reactions are grouped by the subsystem or pathway that their identifiers have in BiGG, VMH, KEGG or MetaCyc, so a group may be only a fragment of its pathway.

- H+ + NADPH + 0.0242522 prot_Q67Z59 + [FA0706] 14:1;O-acp [3-Oxotetradecanoyl-(acyl-carrier-protein)] -> NADP+ + [FA0706] 14:0;O-acp [(3R)-3-Hydroxytetradecanoyl-(acyl-carrier-protein)] in the chloroplast. 3-oxoacyl-(acyl-carrier-protein) reductase, encoded by AT3G55310 [At3g55310].
- H+ + NADPH + 0.0219716 prot_Q9FK50 + [FA0706] 14:1;O-acp [3-Oxotetradecanoyl-(acyl-carrier-protein)] -> NADP+ + [FA0706] 14:0;O-acp [(3R)-3-Hydroxytetradecanoyl-(acyl-carrier-protein)] in the chloroplast. 3-oxoacyl-(acyl-carrier-protein) reductase, encoded by AT5G18210 [At5g18210].
- H+ + NADPH + 0.0270348 prot_P33207 + [FA0706] 14:1;O-acp [3-Oxotetradecanoyl-(acyl-carrier-protein)] -> NADP+ + [FA0706] 14:0;O-acp [(3R)-3-Hydroxytetradecanoyl-(acyl-carrier-protein)] in the chloroplast. 3-oxoacyl-(acyl-carrier-protein) reductase, encoded by AT1G24360 [At1g24360].
- H+ + NADPH + 0.0252933 prot_Q9FZ42 + [FA0706] 14:1;O-acp [3-Oxotetradecanoyl-(acyl-carrier-protein)] -> NADP+ + [FA0706] 14:0;O-acp [(3R)-3-Hydroxytetradecanoyl-(acyl-carrier-protein)] in the chloroplast. 3-oxoacyl-(acyl-carrier-protein) reductase, encoded by AT1G54870 [At1g54870].
- H+ + NADPH + 0.0244174 prot_Q5PP71 + [FA0706] 14:1;O-acp [3-Oxotetradecanoyl-(acyl-carrier-protein)] -> NADP+ + [FA0706] 14:0;O-acp [(3R)-3-Hydroxytetradecanoyl-(acyl-carrier-protein)] in the chloroplast. 3-oxoacyl-(acyl-carrier-protein) reductase, encoded by AT1G62610 [At1g62610].
- H+ + NADPH + 0.0252458 prot_Q9SH24 + [FA0706] 14:1;O-acp [3-Oxotetradecanoyl-(acyl-carrier-protein)] -> NADP+ + [FA0706] 14:0;O-acp [(3R)-3-Hydroxytetradecanoyl-(acyl-carrier-protein)] in the chloroplast. 3-oxoacyl-(acyl-carrier-protein) reductase, encoded by AT1G63380 [At1g63380].
- H+ + NADPH + 0.0276593 prot_F4IPI3 + [FA0706] 14:1;O-acp [3-Oxotetradecanoyl-(acyl-carrier-protein)] -> NADP+ + [FA0706] 14:0;O-acp [(3R)-3-Hydroxytetradecanoyl-(acyl-carrier-protein)] in the chloroplast. 3-oxoacyl-(acyl-carrier-protein) reductase, encoded by AT2G17845 [At2g17845].
- H+ + NADPH + 0.0226816 prot_Q9SQR4 + [FA0706] 14:1;O-acp [3-Oxotetradecanoyl-(acyl-carrier-protein)] -> NADP+ + [FA0706] 14:0;O-acp [(3R)-3-Hydroxytetradecanoyl-(acyl-carrier-protein)] in the chloroplast. 3-oxoacyl-(acyl-carrier-protein) reductase, encoded by AT3G03980 [At3g03980].
- H+ + NADPH + 0.0229145 prot_Q9SQR2 + [FA0706] 14:1;O-acp [3-Oxotetradecanoyl-(acyl-carrier-protein)] -> NADP+ + [FA0706] 14:0;O-acp [(3R)-3-Hydroxytetradecanoyl-(acyl-carrier-protein)] in the chloroplast. 3-oxoacyl-(acyl-carrier-protein) reductase, encoded by AT3G04000 [At3g04000].
- H+ + NADPH + 0.0249718 prot_Q9LX78 + [FA0706] 14:1;O-acp [3-Oxotetradecanoyl-(acyl-carrier-protein)] -> NADP+ + [FA0706] 14:0;O-acp [(3R)-3-Hydroxytetradecanoyl-(acyl-carrier-protein)] in the chloroplast. 3-oxoacyl-(acyl-carrier-protein) reductase, encoded by AT3G46170 [At3g46170].
- H+ + NADPH + 0.0204026 prot_Q9SY73 + [FA0706] 6:1;O-acp [3-Oxohexanoyl-(acyl-carrier-protein)] -> NADP+ + [FA0706] 6:0;O-acp [(R)-3-Hydroxyhexanoyl-(acyl-carrier-protein)] in the chloroplast. 3-oxoacyl-(acyl-carrier-protein) reductase, encoded by AT1G10310 [At1g10310].
- 1.10392 prot_Q9SIE3 + [FA0706] 6:0;O-acp [(R)-3-Hydroxyhexanoyl-(acyl-carrier-protein)] -> H2O + [FA0706] 6:1(2E)-acp [trans-Hex-2-enoyl-(acyl-carrier-protein)] in the chloroplast. 3-hydroxyacyl-(acyl-carrier-protein) dehydratase, encoded by AT2G22230 [At2g22230].
- H+ + NADH + 0.125626 prot_Q9SLA8 + [FA0706] 6:1(2E)-acp [trans-Hex-2-enoyl-(acyl-carrier-protein)] -> NAD+ + [FA0706] 6:0-acp [Hexanoyl-(acyl-carrier-protein)] in the chloroplast. enoyl-(acyl carrier protein) reductase, encoded by MOD1 [At2g05990].
- H+ + Malonyl-acyl-carrier-protein + [FA0706] 6:0-acp [Hexanoyl-(acyl-carrier-protein)] + 0.0254149 prot_P52410 -> CO2 + Acyl-carrier protein + [FA0706] 8:1;O-acp [3-Oxooctanoyl-(acyl-carrier-protein)] in the chloroplast. ketoacyl-(ACP) synthase I, encoded by KASI [At5g46290].
- H+ + NADPH + 0.0204026 prot_Q9SY73 + [FA0706] 8:1;O-acp [3-Oxooctanoyl-(acyl-carrier-protein)] -> NADP+ + [FA0706] 8:1;O-acp [(3R)-3-Hydroxyoctanoyl-(acyl-carrier-protein)] in the chloroplast. 3-oxoacyl-(acyl-carrier-protein) reductase, encoded by AT1G10310 [At1g10310].
- 1.10392 prot_Q9SIE3 + [FA0706] 8:1;O-acp [(3R)-3-Hydroxyoctanoyl-(acyl-carrier-protein)] -> H2O + [FA0706] 8:1(2E)-acp [trans-Oct-2-enoyl-(acyl-carrier-protein)] in the chloroplast. 3-hydroxyacyl-(acyl-carrier-protein) dehydratase, encoded by AT2G22230 [At2g22230].
- H+ + NADH + 0.125626 prot_Q9SLA8 + [FA0706] 8:1(2E)-acp [trans-Oct-2-enoyl-(acyl-carrier-protein)] -> NAD+ + [FA0706] 8:0-acp [Octanoyl-(acyl-carrier-protein)] in the chloroplast. enoyl-(acyl carrier protein) reductase, encoded by MOD1 [At2g05990].
- 1.0985 prot_Q9LX13 + [FA0706] 8:1;O-acp [(3R)-3-Hydroxyoctanoyl-(acyl-carrier-protein)] -> H2O + [FA0706] 8:1(2E)-acp [trans-Oct-2-enoyl-(acyl-carrier-protein)] in the chloroplast. 3-hydroxyacyl-(acyl-carrier-protein) dehydratase, encoded by AT5G10160 [At5g10160].
- H+ + NADPH + 0.0242369 prot_F4JFB9 + [FA0706] 8:1;O-acp [3-Oxooctanoyl-(acyl-carrier-protein)] -> NADP+ + [FA0706] 8:1;O-acp [(3R)-3-Hydroxyoctanoyl-(acyl-carrier-protein)] in the chloroplast. 3-oxoacyl-(acyl-carrier-protein) reductase, encoded by AT3G55290 [At3g55290].
- H+ + NADPH + 0.0242522 prot_Q67Z59 + [FA0706] 8:1;O-acp [3-Oxooctanoyl-(acyl-carrier-protein)] -> NADP+ + [FA0706] 8:1;O-acp [(3R)-3-Hydroxyoctanoyl-(acyl-carrier-protein)] in the chloroplast. 3-oxoacyl-(acyl-carrier-protein) reductase, encoded by AT3G55310 [At3g55310].
- H+ + NADPH + 0.0219716 prot_Q9FK50 + [FA0706] 8:1;O-acp [3-Oxooctanoyl-(acyl-carrier-protein)] -> NADP+ + [FA0706] 8:1;O-acp [(3R)-3-Hydroxyoctanoyl-(acyl-carrier-protein)] in the chloroplast. 3-oxoacyl-(acyl-carrier-protein) reductase, encoded by AT5G18210 [At5g18210].
- H+ + NADPH + 0.0270348 prot_P33207 + [FA0706] 8:1;O-acp [3-Oxooctanoyl-(acyl-carrier-protein)] -> NADP+ + [FA0706] 8:1;O-acp [(3R)-3-Hydroxyoctanoyl-(acyl-carrier-protein)] in the chloroplast. 3-oxoacyl-(acyl-carrier-protein) reductase, encoded by AT1G24360 [At1g24360].
- H+ + NADPH + 0.0252933 prot_Q9FZ42 + [FA0706] 8:1;O-acp [3-Oxooctanoyl-(acyl-carrier-protein)] -> NADP+ + [FA0706] 8:1;O-acp [(3R)-3-Hydroxyoctanoyl-(acyl-carrier-protein)] in the chloroplast. 3-oxoacyl-(acyl-carrier-protein) reductase, encoded by AT1G54870 [At1g54870].
- H+ + NADPH + 0.0244174 prot_Q5PP71 + [FA0706] 8:1;O-acp [3-Oxooctanoyl-(acyl-carrier-protein)] -> NADP+ + [FA0706] 8:1;O-acp [(3R)-3-Hydroxyoctanoyl-(acyl-carrier-protein)] in the chloroplast. 3-oxoacyl-(acyl-carrier-protein) reductase, encoded by AT1G62610 [At1g62610].
- H+ + NADPH + 0.0252458 prot_Q9SH24 + [FA0706] 8:1;O-acp [3-Oxooctanoyl-(acyl-carrier-protein)] -> NADP+ + [FA0706] 8:1;O-acp [(3R)-3-Hydroxyoctanoyl-(acyl-carrier-protein)] in the chloroplast. 3-oxoacyl-(acyl-carrier-protein) reductase, encoded by AT1G63380 [At1g63380].
- H+ + NADPH + 0.0276593 prot_F4IPI3 + [FA0706] 8:1;O-acp [3-Oxooctanoyl-(acyl-carrier-protein)] -> NADP+ + [FA0706] 8:1;O-acp [(3R)-3-Hydroxyoctanoyl-(acyl-carrier-protein)] in the chloroplast. 3-oxoacyl-(acyl-carrier-protein) reductase, encoded by AT2G17845 [At2g17845].
- H+ + NADPH + 0.0226816 prot_Q9SQR4 + [FA0706] 8:1;O-acp [3-Oxooctanoyl-(acyl-carrier-protein)] -> NADP+ + [FA0706] 8:1;O-acp [(3R)-3-Hydroxyoctanoyl-(acyl-carrier-protein)] in the chloroplast. 3-oxoacyl-(acyl-carrier-protein) reductase, encoded by AT3G03980 [At3g03980].
- H+ + NADPH + 0.0229145 prot_Q9SQR2 + [FA0706] 8:1;O-acp [3-Oxooctanoyl-(acyl-carrier-protein)] -> NADP+ + [FA0706] 8:1;O-acp [(3R)-3-Hydroxyoctanoyl-(acyl-carrier-protein)] in the chloroplast. 3-oxoacyl-(acyl-carrier-protein) reductase, encoded by AT3G04000 [At3g04000].
- H+ + NADPH + 0.0249718 prot_Q9LX78 + [FA0706] 8:1;O-acp [3-Oxooctanoyl-(acyl-carrier-protein)] -> NADP+ + [FA0706] 8:1;O-acp [(3R)-3-Hydroxyoctanoyl-(acyl-carrier-protein)] in the chloroplast. 3-oxoacyl-(acyl-carrier-protein) reductase, encoded by AT3G46170 [At3g46170].
- 1.0985 prot_Q9LX13 + [FA0706] 6:0;O-acp [(R)-3-Hydroxyhexanoyl-(acyl-carrier-protein)] -> H2O + [FA0706] 6:1(2E)-acp [trans-Hex-2-enoyl-(acyl-carrier-protein)] in the chloroplast. 3-hydroxyacyl-(acyl-carrier-protein) dehydratase, encoded by AT5G10160 [At5g10160].
- H+ + NADPH + 0.0242369 prot_F4JFB9 + [FA0706] 6:1;O-acp [3-Oxohexanoyl-(acyl-carrier-protein)] -> NADP+ + [FA0706] 6:0;O-acp [(R)-3-Hydroxyhexanoyl-(acyl-carrier-protein)] in the chloroplast. 3-oxoacyl-(acyl-carrier-protein) reductase, encoded by AT3G55290 [At3g55290].
- H+ + NADPH + 0.0242522 prot_Q67Z59 + [FA0706] 6:1;O-acp [3-Oxohexanoyl-(acyl-carrier-protein)] -> NADP+ + [FA0706] 6:0;O-acp [(R)-3-Hydroxyhexanoyl-(acyl-carrier-protein)] in the chloroplast. 3-oxoacyl-(acyl-carrier-protein) reductase, encoded by AT3G55310 [At3g55310].
- H+ + NADPH + 0.0219716 prot_Q9FK50 + [FA0706] 6:1;O-acp [3-Oxohexanoyl-(acyl-carrier-protein)] -> NADP+ + [FA0706] 6:0;O-acp [(R)-3-Hydroxyhexanoyl-(acyl-carrier-protein)] in the chloroplast. 3-oxoacyl-(acyl-carrier-protein) reductase, encoded by AT5G18210 [At5g18210].
- H+ + NADPH + 0.0270348 prot_P33207 + [FA0706] 6:1;O-acp [3-Oxohexanoyl-(acyl-carrier-protein)] -> NADP+ + [FA0706] 6:0;O-acp [(R)-3-Hydroxyhexanoyl-(acyl-carrier-protein)] in the chloroplast. 3-oxoacyl-(acyl-carrier-protein) reductase, encoded by AT1G24360 [At1g24360].
- H+ + NADPH + 0.0252933 prot_Q9FZ42 + [FA0706] 6:1;O-acp [3-Oxohexanoyl-(acyl-carrier-protein)] -> NADP+ + [FA0706] 6:0;O-acp [(R)-3-Hydroxyhexanoyl-(acyl-carrier-protein)] in the chloroplast. 3-oxoacyl-(acyl-carrier-protein) reductase, encoded by AT1G54870 [At1g54870].
- H+ + NADPH + 0.0244174 prot_Q5PP71 + [FA0706] 6:1;O-acp [3-Oxohexanoyl-(acyl-carrier-protein)] -> NADP+ + [FA0706] 6:0;O-acp [(R)-3-Hydroxyhexanoyl-(acyl-carrier-protein)] in the chloroplast. 3-oxoacyl-(acyl-carrier-protein) reductase, encoded by AT1G62610 [At1g62610].
- H+ + NADPH + 0.0252458 prot_Q9SH24 + [FA0706] 6:1;O-acp [3-Oxohexanoyl-(acyl-carrier-protein)] -> NADP+ + [FA0706] 6:0;O-acp [(R)-3-Hydroxyhexanoyl-(acyl-carrier-protein)] in the chloroplast. 3-oxoacyl-(acyl-carrier-protein) reductase, encoded by AT1G63380 [At1g63380].
- H+ + NADPH + 0.0276593 prot_F4IPI3 + [FA0706] 6:1;O-acp [3-Oxohexanoyl-(acyl-carrier-protein)] -> NADP+ + [FA0706] 6:0;O-acp [(R)-3-Hydroxyhexanoyl-(acyl-carrier-protein)] in the chloroplast. 3-oxoacyl-(acyl-carrier-protein) reductase, encoded by AT2G17845 [At2g17845].
- H+ + NADPH + 0.0226816 prot_Q9SQR4 + [FA0706] 6:1;O-acp [3-Oxohexanoyl-(acyl-carrier-protein)] -> NADP+ + [FA0706] 6:0;O-acp [(R)-3-Hydroxyhexanoyl-(acyl-carrier-protein)] in the chloroplast. 3-oxoacyl-(acyl-carrier-protein) reductase, encoded by AT3G03980 [At3g03980].
- H+ + NADPH + 0.0229145 prot_Q9SQR2 + [FA0706] 6:1;O-acp [3-Oxohexanoyl-(acyl-carrier-protein)] -> NADP+ + [FA0706] 6:0;O-acp [(R)-3-Hydroxyhexanoyl-(acyl-carrier-protein)] in the chloroplast. 3-oxoacyl-(acyl-carrier-protein) reductase, encoded by AT3G04000 [At3g04000].
- H+ + NADPH + 0.0249718 prot_Q9LX78 + [FA0706] 6:1;O-acp [3-Oxohexanoyl-(acyl-carrier-protein)] -> NADP+ + [FA0706] 6:0;O-acp [(R)-3-Hydroxyhexanoyl-(acyl-carrier-protein)] in the chloroplast. 3-oxoacyl-(acyl-carrier-protein) reductase, encoded by AT3G46170 [At3g46170].
- [FA0706] 4:0;3OH-acp [(3R)-3-Hydroxybutanoyl-(acyl-carrier-protein)] + 1.0985 prot_Q9LX13 -> H2O + [FA0706] 4:1(2E)-acp [But-2-enoyl-(acyl-carrier-protein)] in the chloroplast. 3-hydroxyacyl-(acyl-carrier-protein) dehydratase, encoded by AT5G10160 [At5g10160].
- H+ + NADPH + [FA0706] 4:0-acp [Acetoacetyl-(acyl-carrier-protein)] + 0.0242369 prot_F4JFB9 -> NADP+ + [FA0706] 4:0;3OH-acp [(3R)-3-Hydroxybutanoyl-(acyl-carrier-protein)] in the chloroplast. 3-oxoacyl-(acyl-carrier-protein) reductase, encoded by AT3G55290 [At3g55290].
- H+ + NADPH + [FA0706] 4:0-acp [Acetoacetyl-(acyl-carrier-protein)] + 0.0242522 prot_Q67Z59 -> NADP+ + [FA0706] 4:0;3OH-acp [(3R)-3-Hydroxybutanoyl-(acyl-carrier-protein)] in the chloroplast. 3-oxoacyl-(acyl-carrier-protein) reductase, encoded by AT3G55310 [At3g55310].
- H+ + NADPH + [FA0706] 4:0-acp [Acetoacetyl-(acyl-carrier-protein)] + 0.0219716 prot_Q9FK50 -> NADP+ + [FA0706] 4:0;3OH-acp [(3R)-3-Hydroxybutanoyl-(acyl-carrier-protein)] in the chloroplast. 3-oxoacyl-(acyl-carrier-protein) reductase, encoded by AT5G18210 [At5g18210].
- H+ + NADPH + [FA0706] 4:0-acp [Acetoacetyl-(acyl-carrier-protein)] + 0.0270348 prot_P33207 -> NADP+ + [FA0706] 4:0;3OH-acp [(3R)-3-Hydroxybutanoyl-(acyl-carrier-protein)] in the chloroplast. 3-oxoacyl-(acyl-carrier-protein) reductase, encoded by AT1G24360 [At1g24360].
- H+ + NADPH + [FA0706] 4:0-acp [Acetoacetyl-(acyl-carrier-protein)] + 0.0252933 prot_Q9FZ42 -> NADP+ + [FA0706] 4:0;3OH-acp [(3R)-3-Hydroxybutanoyl-(acyl-carrier-protein)] in the chloroplast. 3-oxoacyl-(acyl-carrier-protein) reductase, encoded by AT1G54870 [At1g54870].
- H+ + NADPH + [FA0706] 4:0-acp [Acetoacetyl-(acyl-carrier-protein)] + 0.0244174 prot_Q5PP71 -> NADP+ + [FA0706] 4:0;3OH-acp [(3R)-3-Hydroxybutanoyl-(acyl-carrier-protein)] in the chloroplast. 3-oxoacyl-(acyl-carrier-protein) reductase, encoded by AT1G62610 [At1g62610].
- H+ + NADPH + [FA0706] 4:0-acp [Acetoacetyl-(acyl-carrier-protein)] + 0.0252458 prot_Q9SH24 -> NADP+ + [FA0706] 4:0;3OH-acp [(3R)-3-Hydroxybutanoyl-(acyl-carrier-protein)] in the chloroplast. 3-oxoacyl-(acyl-carrier-protein) reductase, encoded by AT1G63380 [At1g63380].
- H+ + NADPH + [FA0706] 4:0-acp [Acetoacetyl-(acyl-carrier-protein)] + 0.0276593 prot_F4IPI3 -> NADP+ + [FA0706] 4:0;3OH-acp [(3R)-3-Hydroxybutanoyl-(acyl-carrier-protein)] in the chloroplast. 3-oxoacyl-(acyl-carrier-protein) reductase, encoded by AT2G17845 [At2g17845].
- H+ + NADPH + [FA0706] 4:0-acp [Acetoacetyl-(acyl-carrier-protein)] + 0.0226816 prot_Q9SQR4 -> NADP+ + [FA0706] 4:0;3OH-acp [(3R)-3-Hydroxybutanoyl-(acyl-carrier-protein)] in the chloroplast. 3-oxoacyl-(acyl-carrier-protein) reductase, encoded by AT3G03980 [At3g03980].
- H+ + NADPH + [FA0706] 4:0-acp [Acetoacetyl-(acyl-carrier-protein)] + 0.0229145 prot_Q9SQR2 -> NADP+ + [FA0706] 4:0;3OH-acp [(3R)-3-Hydroxybutanoyl-(acyl-carrier-protein)] in the chloroplast. 3-oxoacyl-(acyl-carrier-protein) reductase, encoded by AT3G04000 [At3g04000].
- H+ + NADPH + [FA0706] 4:0-acp [Acetoacetyl-(acyl-carrier-protein)] + 0.0249718 prot_Q9LX78 -> NADP+ + [FA0706] 4:0;3OH-acp [(3R)-3-Hydroxybutanoyl-(acyl-carrier-protein)] in the chloroplast. 3-oxoacyl-(acyl-carrier-protein) reductase, encoded by AT3G46170 [At3g46170].
- H+ + Malonyl-acyl-carrier-protein + [FA0705] CoA 2:0 [Acetyl coenzyme A] + 0.425069 prot_P49243 -> CO2 + CoA + [FA0706] 4:0-acp [Acetoacetyl-(acyl-carrier-protein)] in the chloroplast. ketoacyl-(ACP) synthase III, encoded by KAS III [At1g62640].
- Malonyl-acyl-carrier-protein + CoA + 0.0068532 prot_F4IMR0 -> Acyl-carrier protein + [FA0705] CoA 3:1;O2 [Malonyl-Coenzyme A] in the chloroplast. malonyl-CoA:[acyl-carrier-protein] S-malonyltransferase (reversible), encoded by EMB3147 [At2g30200].
- ATP + [FA0705] CoA 2:0 [Acetyl coenzyme A] + Bicarbonate + 0.538824 prot_O04983 + 0.513437 prot_P56765 + 0.787246 prot_Q9LD43 + 0.273283 prot_Q42533 -> H+ + ADP + Orthophosphate + [FA0705] CoA 3:1;O2 [Malonyl-Coenzyme A] in the chloroplast. A-CoA carboxylase, encoded by accD [AtCg00500] and CAC3 [At2g38040] and CAC1 [At5g16390] and CAC2 [At5g35360].
- H+ + NADH + 0.125626 prot_Q9SLA8 + [FA0706] 18:1(2E)-acp [trans-Octadec-2-enoyl-(acyl-carrier-protein)] -> NAD+ + [FA0706] 18:0-acp [Stearoyl-(acyl-carrier-protein)] in the chloroplast. enoyl-(acyl carrier protein) reductase, encoded by MOD1 [At2g05990].
- H2O + [FA0706] 18:0-acp [Stearoyl-(acyl-carrier-protein)] + 2.08731 prot_Q9SJE2 -> H+ + Acyl-carrier protein + [FA0101] FA 18:0 in the chloroplast. acyl-ACP Thioesterase, encoded by FATB [At1g08510].
- H2O + [FA0706] 18:0-acp [Stearoyl-(acyl-carrier-protein)] + 1.8649 prot_Q42561 -> H+ + Acyl-carrier protein + [FA0101] FA 18:0 in the chloroplast. acyl-ACP Thioesterase, encoded by FaTA [At3g25110].
- H2O + [FA0706] 18:0-acp [Stearoyl-(acyl-carrier-protein)] + 1.92941 prot_Q9SV64 -> H+ + Acyl-carrier protein + [FA0101] FA 18:0 in the chloroplast. acyl-ACP Thioesterase, encoded by AT4G13050 [At4g13050].
- 2 H+ + O2 + [FA0706] 18:0-acp [Stearoyl-(acyl-carrier-protein)] + 2 Reduced ferredoxin + 15.0129 prot_Q84VY3 -> 2 H2O + 2 Oxidized ferredoxin + [FA0706] 18:1(9Z)-acp [Oleoyl-(acyl-carrier-protein)] in the chloroplast. stearoyl-(acyl-carrier-protein) 9-desaturase, encoded by FTM1 [At1g43800].
- H2O + 2.08731 prot_Q9SJE2 + [FA0706] 18:1(9Z)-acp [Oleoyl-(acyl-carrier-protein)] -> H+ + Acyl-carrier protein + [FA0101] FA 18:1(9Z) in the chloroplast. acyl-ACP Thioesterase, encoded by FATB [At1g08510].
- H2O + 1.8649 prot_Q42561 + [FA0706] 18:1(9Z)-acp [Oleoyl-(acyl-carrier-protein)] -> H+ + Acyl-carrier protein + [FA0101] FA 18:1(9Z) in the chloroplast. acyl-ACP Thioesterase, encoded by FaTA [At3g25110].
- H2O + 1.92941 prot_Q9SV64 + [FA0706] 18:1(9Z)-acp [Oleoyl-(acyl-carrier-protein)] -> H+ + Acyl-carrier protein + [FA0101] FA 18:1(9Z) in the chloroplast. acyl-ACP Thioesterase, encoded by AT4G13050 [At4g13050].
- 2 H+ + O2 + [FA0706] 18:0-acp [Stearoyl-(acyl-carrier-protein)] + 2 Reduced ferredoxin + 15.5355 prot_O22832 -> 2 H2O + 2 Oxidized ferredoxin + [FA0706] 18:1(9Z)-acp [Oleoyl-(acyl-carrier-protein)] in the chloroplast. stearoyl-(acyl-carrier-protein) 9-desaturase, encoded by SSI2 [At2g43710].
- 2 H+ + O2 + [FA0706] 18:0-acp [Stearoyl-(acyl-carrier-protein)] + 2 Reduced ferredoxin + 15.9629 prot_Q9M881 -> 2 H2O + 2 Oxidized ferredoxin + [FA0706] 18:1(9Z)-acp [Oleoyl-(acyl-carrier-protein)] in the chloroplast. stearoyl-(acyl-carrier-protein) 9-desaturase, encoded by AT3G02610 [At3g02610].
- 2 H+ + O2 + [FA0706] 18:0-acp [Stearoyl-(acyl-carrier-protein)] + 2 Reduced ferredoxin + 15.6929 prot_Q9M880 -> 2 H2O + 2 Oxidized ferredoxin + [FA0706] 18:1(9Z)-acp [Oleoyl-(acyl-carrier-protein)] in the chloroplast. stearoyl-(acyl-carrier-protein) 9-desaturase, encoded by AT3G02620 [At3g02620].
- 2 H+ + O2 + [FA0706] 18:0-acp [Stearoyl-(acyl-carrier-protein)] + 2 Reduced ferredoxin + 15.4029 prot_Q9M879 -> 2 H2O + 2 Oxidized ferredoxin + [FA0706] 18:1(9Z)-acp [Oleoyl-(acyl-carrier-protein)] in the chloroplast. stearoyl-(acyl-carrier-protein) 9-desaturase, encoded by AT3G02630 [At3g02630].
- 2 H+ + O2 + [FA0706] 18:0-acp [Stearoyl-(acyl-carrier-protein)] + 2 Reduced ferredoxin + 15.5923 prot_Q9LF05 -> 2 H2O + 2 Oxidized ferredoxin + [FA0706] 18:1(9Z)-acp [Oleoyl-(acyl-carrier-protein)] in the chloroplast. stearoyl-(acyl-carrier-protein) 9-desaturase, encoded by AT5G16230 [At5g16230].
- 2 H+ + O2 + [FA0706] 18:0-acp [Stearoyl-(acyl-carrier-protein)] + 2 Reduced ferredoxin + 15.306 prot_Q9LF04 -> 2 H2O + 2 Oxidized ferredoxin + [FA0706] 18:1(9Z)-acp [Oleoyl-(acyl-carrier-protein)] in the chloroplast. stearoyl-(acyl-carrier-protein) 9-desaturase, encoded by AT5G16240 [At5g16240].
- ATP [chloroplast] + CoA [chloroplast] + [FA0101] FA 16:0 [outerChloroplastEnvelopeMembrane] + 17.6333 prot_Q9CAP8 [chloroplast] -> Adenosine 5-phosphate [chloroplast] + [FA0705] CoA 16:0 [Palmitoyl-CoA] [outerChloroplastEnvelopeMembrane] + Diphosphate, Pyrophosphate [chloroplast]. long chain fatty acyl-CoA synthetase, encoded by LACS9 [At1g77590].
- ATP [chloroplast] + CoA [chloroplast] + [FA0101] FA 16:0 [outerChloroplastEnvelopeMembrane] + 18.135 prot_Q9SJD4 [chloroplast] -> Adenosine 5-phosphate [chloroplast] + [FA0705] CoA 16:0 [Palmitoyl-CoA] [outerChloroplastEnvelopeMembrane] + Diphosphate, Pyrophosphate [chloroplast]. long chain fatty acyl-CoA synthetase, encoded by LACS8 [At2g04350].
- ATP [chloroplast] + CoA [chloroplast] + [FA0101] FA 16:0 [outerChloroplastEnvelopeMembrane] + 18.7843 prot_Q9LK39 [chloroplast] -> Adenosine 5-phosphate [chloroplast] + [FA0705] CoA 16:0 [Palmitoyl-CoA] [outerChloroplastEnvelopeMembrane] + Diphosphate, Pyrophosphate [chloroplast]. long chain fatty acyl-CoA synthetase, encoded by AAE16 [At3g23790].
- ATP [chloroplast] + [FA0101] FA 16:1(7Z) [chloroplastMembrane] + CoA [chloroplast] + 17.6333 prot_Q9CAP8 [chloroplast] -> Adenosine 5-phosphate [chloroplast] + Diphosphate, Pyrophosphate [chloroplast] + [FA0705] CoA 16:1(7Z) [cis-hexadec-7-enoyl-CoA] [chloroplastMembrane]. long chain fatty acyl-CoA synthetase, encoded by LACS9 [At1g77590].
- ATP [chloroplast] + [FA0101] FA 16:1(7Z) [chloroplastMembrane] + CoA [chloroplast] + 18.135 prot_Q9SJD4 [chloroplast] -> Adenosine 5-phosphate [chloroplast] + Diphosphate, Pyrophosphate [chloroplast] + [FA0705] CoA 16:1(7Z) [cis-hexadec-7-enoyl-CoA] [chloroplastMembrane]. long chain fatty acyl-CoA synthetase, encoded by LACS8 [At2g04350].
- ATP [chloroplast] + [FA0101] FA 16:1(7Z) [chloroplastMembrane] + CoA [chloroplast] + 18.7843 prot_Q9LK39 [chloroplast] -> Adenosine 5-phosphate [chloroplast] + Diphosphate, Pyrophosphate [chloroplast] + [FA0705] CoA 16:1(7Z) [cis-hexadec-7-enoyl-CoA] [chloroplastMembrane]. long chain fatty acyl-CoA synthetase, encoded by AAE16 [At3g23790].
- ATP [chloroplast] + [FA0101] FA 16:2(7Z,10Z) [chloroplastMembrane] + CoA [chloroplast] + 17.6333 prot_Q9CAP8 [chloroplast] -> Adenosine 5-phosphate [chloroplast] + Diphosphate, Pyrophosphate [chloroplast] + [FA0705] CoA 16:2(7Z,10Z) [(7Z,10Z)-Hexadecadienoyl-CoA] [chloroplastMembrane]. long chain fatty acyl-CoA synthetase, encoded by LACS9 [At1g77590].
- ATP [chloroplast] + [FA0101] FA 16:2(7Z,10Z) [chloroplastMembrane] + CoA [chloroplast] + 18.135 prot_Q9SJD4 [chloroplast] -> Adenosine 5-phosphate [chloroplast] + Diphosphate, Pyrophosphate [chloroplast] + [FA0705] CoA 16:2(7Z,10Z) [(7Z,10Z)-Hexadecadienoyl-CoA] [chloroplastMembrane]. long chain fatty acyl-CoA synthetase, encoded by LACS8 [At2g04350].
- ATP [chloroplast] + [FA0101] FA 16:2(7Z,10Z) [chloroplastMembrane] + CoA [chloroplast] + 18.7843 prot_Q9LK39 [chloroplast] -> Adenosine 5-phosphate [chloroplast] + Diphosphate, Pyrophosphate [chloroplast] + [FA0705] CoA 16:2(7Z,10Z) [(7Z,10Z)-Hexadecadienoyl-CoA] [chloroplastMembrane]. long chain fatty acyl-CoA synthetase, encoded by AAE16 [At3g23790].
- ATP [chloroplast] + [FA0101] FA 16:3(7Z,10Z,13Z) [chloroplastMembrane] + CoA [chloroplast] + 17.6333 prot_Q9CAP8 [chloroplast] -> Adenosine 5-phosphate [chloroplast] + Diphosphate, Pyrophosphate [chloroplast] + [FA0705] CoA 16:3(7Z,10Z,13Z) [(7Z,10Z,13Z)-Hexadecatrienoyl-CoA] [chloroplastMembrane]. long chain fatty acyl-CoA synthetase, encoded by LACS9 [At1g77590].
- ATP [chloroplast] + [FA0101] FA 16:3(7Z,10Z,13Z) [chloroplastMembrane] + CoA [chloroplast] + 18.135 prot_Q9SJD4 [chloroplast] -> Adenosine 5-phosphate [chloroplast] + Diphosphate, Pyrophosphate [chloroplast] + [FA0705] CoA 16:3(7Z,10Z,13Z) [(7Z,10Z,13Z)-Hexadecatrienoyl-CoA] [chloroplastMembrane]. long chain fatty acyl-CoA synthetase, encoded by LACS8 [At2g04350].
- ATP [chloroplast] + [FA0101] FA 16:3(7Z,10Z,13Z) [chloroplastMembrane] + CoA [chloroplast] + 18.7843 prot_Q9LK39 [chloroplast] -> Adenosine 5-phosphate [chloroplast] + Diphosphate, Pyrophosphate [chloroplast] + [FA0705] CoA 16:3(7Z,10Z,13Z) [(7Z,10Z,13Z)-Hexadecatrienoyl-CoA] [chloroplastMembrane]. long chain fatty acyl-CoA synthetase, encoded by AAE16 [At3g23790].